Path2Models BMID000000142414: Biosynthesis of unsaturated fatty acids
Organism: secondary endosymbiont of Ctenarytaina eucalypti
5 reactions and 4 genes.
The model assigns no subsystems; reactions are grouped by the KEGG pathway of their KEGG reaction, so a group may be only a fragment of its pathway. Arrows are two-way because the pipeline did not curate directions.

1. R07765 (MNXR1839_i), EC 1.3.1.93
   H(+) + NADH(2-) + (2E)-Octadecenoyl-[acp] ⇌ Octadecanoyl-[acyl-carrier protein] + NAD(+)  (intracellular)
   Genes: A359_01930
   KEGG R07765

2. R07764 (MNXR148_i), EC 4.2.1.134
   H2O + (2E)-Octadecenoyl-[acp] ⇌ 3-Hydroxyoctadecanoyl-[acp]  (intracellular)
   Genes: A359_09490
   KEGG R07764

3. R07763 (MNXR192_i), EC 1.1.1.100
   H(+) + 3-Oxostearoyl-[acp] + NADPH ⇌ 3-Hydroxyoctadecanoyl-[acp] + NADP(+)  (intracellular)
   Genes: A359_08290
   KEGG R07763

4. R07759 (MNXR60504_i), EC 1.1.1.-, 1.1.1.211, 1.1.1.330
   H(+) + 3-oxooctadecanoyl-CoA(4-) + NADPH ⇌ 3-hydroxyoctadecanoyl-CoA(4-) + NADP(+)  (intracellular)
   Genes: A359_08290
   KEGG R07759

5. R07762 (MNXR36453_i), EC 2.3.1.179, 2.3.1.199, 2.3.1.41
   CO(2) + 3-Oxostearoyl-[acp] + holo-[acyl-carrier protein] ⇌ carboxyacetyl-[acyl-carrier protein] + palmitoyl-[acyl-carrier protein]  (intracellular)
   Genes: A359_08670
   KEGG R07762